Cardiolipin Biosynthesis CL(a-13:0/a-13:0/a-13:0/a-21:0)[rac] (SMP0356180)

Organism: Homo sapiens
Category: Metabolite Pathway / Metabolic

Summary:
Cardiolipin (CL) is an important component of the inner mitochondrial membrane where it constitutes about 20% of the total lipid composition. It is essential for the optimal function of numerous enzymes that are involved in mitochondrial energy metabolism (Wikipedia). Cardiolipin biosynthesis occurs mainly in the mitochondria, but there also exists an alternative synthesis route for CDP-diacylglycerol that takes place in the endoplasmic reticulum. This second route may supplement this pathway. All membrane-localized enzymes are coloured dark green in the image. First, dihydroxyacetone phosphate (or glycerone phosphate) from glycolysis is used by the cytosolic enzyme glycerol-3-phosphate dehydrogenase [NAD(+)] to synthesize sn-glycerol 3-phosphate. Second, the mitochondrial outer membrane enzyme glycerol-3-phosphate acyltransferase esterifies an acyl-group to the sn-1 position of sn-glycerol 3-phosphate to form 1-acyl-sn-glycerol 3-phosphate (lysophosphatidic acid or LPA). Third, the enzyme 1-acyl-sn-glycerol-3-phosphate acyltransferase converts LPA into phosphatidic acid (PA or 1,2-diacyl-sn-glycerol 3-phosphate) by esterifying an acyl-group to the sn-2 position of the glycerol backbone. PA is then transferred to the inner mitochondrial membrane to continue cardiolipin synthesis. Fourth, magnesium-dependent phosphatidate cytidylyltransferase catalyzes the conversion of PA into CDP-diacylglycerol. Fifth, CDP-diacylglycerol--glycerol-3-phosphate 3-phosphatidyltransferase synthesizes phosphatidylglycerophosphate (PGP). Sixth, phosphatidylglycerophosphatase and protein-tyrosine phosphatase dephosphorylates PGP to form phosphatidylglycerol (PG). Last, cardiolipin synthase catalyzes the synthesis of cardiolipin by transferring a phosphatidyl group from a second CDP-diacylglycerol to PG. It requires a divalent metal cation cofactor.

Reactions among these elements:
1. Dihydroxyacetone phosphate + NADH => Glycerol 3-phosphate + NAD; enzyme: Glycerol-3-phosphate dehydrogenase [NAD(+)], cytoplasmic (GPD1)
2. Anteisotridecanoyl-CoA + Glycerol 3-phosphate => Coenzyme A + LysoPA(a-13:0/0:0); enzyme: Glycerol-3-phosphate acyltransferase (GPAM)
3. LysoPA(a-13:0/0:0) + Anteisotridecanoyl-CoA => PA(a-13:0/a-13:0) + Coenzyme A; enzyme: 1-Acyl-sn-glycerol-3-phosphate acyltransferase epsilon (AGPAT5)
4. Cytidine triphosphate + PA(a-13:0/a-13:0) => Pyrophosphate + CDP-DG(a-13:0/a-13:0); enzyme: Phosphatidate cytidylyltransferase 2 (CDS2)
5. CDP-DG(a-13:0/a-13:0) + Glycerol 3-phosphate => PGP(a-13:0/a-13:0) + Cytidine monophosphate; enzyme: CDP-diacylglycerol--glycerol-3-phosphate 3-phosphatidyltransferase, mitochondrial (PGS1)

Proteins:
Glycerol-3-phosphate dehydrogenase [NAD(+)], cytoplasmic (GPD1, P21695); 1-Acyl-sn-glycerol-3-phosphate acyltransferase epsilon (AGPAT5, Q9NUQ2); Phosphatidate cytidylyltransferase 2 (CDS2, O95674); CDP-diacylglycerol--glycerol-3-phosphate 3-phosphatidyltransferase, mitochondrial (PGS1, Q32NB8); Phosphatidylglycerophosphatase and protein-tyrosine phosphatase 1 (PTPMT1, Q8WUK0); Cardiolipin synthase (CRLS1, Q9UJA2); Glycerol-3-phosphate acyltransferase

Genes in the diagram:
GPAM

Metabolites:
Anteisotridecanoyl-CoA; CDP-DG(a-13:0/a-13:0); CDP-DG(a-13:0/a-21:0); Coenzyme A; Cytidine monophosphate; Cytidine triphosphate; Dihydroxyacetone phosphate; Glycerol 3-phosphate; Hydrogen Ion; LysoPA(a-13:0/0:0); NAD; NADH; PA(a-13:0/a-13:0); PG(16:0/16:0); PGP(a-13:0/a-13:0); Phosphate; Pyrophosphate; Water

References:
PMID 16678169, PMID 21173190, PMID 22409430, PMID 16460752, PMID 24549054, PMID 7772607, PMID 14702039, PMID 17974005